Arginine and proline metabolism in Escherichia coli P0299917 9
Subsystem of AGORA2 Escherichia coli P0299917 9, a genome-scale metabolic model of Escherichia coli P0299917 9, version 2.01. It holds 35 reactions and 28 genes.

1. 5-deoxyadenosine nuclosidase (5DOAN)
   5-Deoxyadenosine + Water → 5-deoxyribose + Adenine  (cytosol)

2. Trans-aconitate methyltransferase (ACONMT), EC 2.1.1.144
   trans-Aconitate + S-Adenosyl-L-methionine → E-3-carboxy-2-pentenedioate 6-methyl ester + S-Adenosyl-L-homocysteine  (cytosol)
   Genes: ECP02999179_RS11610

3. acetylornithine transaminase (ACOTA), EC 2.6.1.11
   N(2)-acetyl-L-ornithine + 2-Oxoglutarate ⇌ 2-acetamido-5-oxopentanoate + L-glutamate  (cytosol)
   Genes: 1116055.3.4949_7.peg

4. glutamate 5-kinase (GLU5K), EC 2.7.2.11
   ATP + L-glutamate → ADP + L-Glutamate 5-phosphate  (cytosol)
   Genes: 1116055.3.745.peg

5. Glutamate-5-semialdehyde dehydrogenase, reversible (G5SDr), EC 1.2.1.41
   L-Glutamate 5-phosphate + proton + Nicotinamide adenine dinucleotide phosphate - reduced ⇌ L-Glutamate 5-semialdehyde + Nicotinamide adenine dinucleotide phosphate + hydrogenphosphate  (cytosol)
   Genes: 1116055.3.746.peg

6. ornithine transacetylase (ORNTAC), EC 2.3.1.35
   N(2)-acetyl-L-ornithine + L-glutamate ⇌ N-acetyl-L-glutamate(2-) + Ornithine  (cytosol)
   Genes: 1116055.3.4948.peg

7. acetylglutamate kinase (ACGK), EC 2.7.2.8
   N-acetyl-L-glutamate(2-) + ATP → N-acetyl-L-gamma-glutamyl phosphate(3-) + ADP  (cytosol)
   Genes: ECP02999179_RS25125

8. Adenosylmethionine Decarboxylase (ADMDC), EC 4.1.1.50
   S-Adenosyl-L-methionine + proton → S-Adenosylmethioninamine + Carbon dioxide  (cytosol)
   Genes: ECP02999179_RS03125

9. allophanate hydrolase (ALPHNH), EC 3.5.1.54
   Allophanate + Water + 3 proton → 2 Carbon dioxide + 2 Ammonium  (cytosol)
   Genes: ECP02999179_RS06300 and ECP02999179_RS06305

10. amidase (AMID), EC 3.5.1.4
   4-Guanidinobutanamide + Water → 4-Guanidinobutanoate + Ammonium  (cytosol)
   Genes: ECP02999179_RS03790

11. amidase (AMID2), EC 3.5.1.4
   Water + 2-Phenylacetamide → Ammonium + phenylacetate  (cytosol)
   Genes: ECP02999179_RS03790

12. amidase (AMID4), EC 3.5.1.4
   Acetamide + Water → Acetate + Ammonium  (cytosol)
   Genes: ECP02999179_RS03790

13. amidase (AMID5), EC 3.5.1.4
   Acrylamide + Water → acrylate + Ammonium  (cytosol)
   Genes: ECP02999179_RS03790

14. arginine decarboxylase (ARGDC), EC 4.1.1.19
   L-arginine + proton → agmatinium(2+) + Carbon dioxide  (cytosol)
   Genes: ECP02999179_RS25890 or ECP02999179_RS19140

15. agmatinase (AGMT), EC 3.5.3.11
   agmatinium(2+) + Water → Putrescine + Urea  (cytosol)
   Genes: ECP02999179_RS19130

16. Putrescine Transaminase (PTRCTA), EC 2.6.1.29
   2-Oxoglutarate + Putrescine → 4-Aminobutanal + L-glutamate  (cytosol)
   Genes: ECP02999179_RS20025

17. Arginine succinyltransferase (AST), EC 2.3.1.109
   L-arginine + Succinyl-CoA → Coenzyme A + proton + N2-Succinyl-L-arginine  (cytosol)
   Genes: ECP02999179_RS13015

18. Succinylarginine dihydrolase (SADH), EC 2.6.1.69
   2 Water + 2 proton + N2-Succinyl-L-arginine → Carbon dioxide + 2 Ammonium + N2-Succinyl-L-ornithine  (cytosol)
   Genes: ECP02999179_RS13005

19. Succinylornithine transaminase (SOTA), EC 2.6.1.81
   2-Oxoglutarate + N2-Succinyl-L-ornithine → L-glutamate + N2-Succinyl-L-glutamate 5-semialdehyde  (cytosol)
   Genes: ECP02999179_RS13020

20. Succinylglutamic semialdehyde dehydrogenase (SGSAD), EC 1.2.1.71
   Water + Nicotinamide adenine dinucleotide + N2-Succinyl-L-glutamate 5-semialdehyde → 2 proton + Nicotinamide adenine dinucleotide - reduced + N2-Succinyl-L-glutamate  (cytosol)
   Genes: ECP02999179_RS13010

21. Succinylglutamate desuccinylase (SGDS), EC 3.5.1.96
   Water + N2-Succinyl-L-glutamate → L-glutamate + Succinate  (cytosol)
   Genes: ECP02999179_RS13000

22. Carbamate kinase (CBMK)
   ATP + Carbon dioxide + Ammonium → ADP + Carbamoyl phosphate + 2 proton  (cytosol)
   Genes: ECP02999179_RS05415

23. L-Erythro-4-Hydroxyglutamate:2-Oxoglutarate Aminotransferase (EHGLAT), EC 2.6.1.1
   2-Oxoglutarate + erythro-4-hydroxy-L-glutamate(1-) → 4-hydroxy-2-oxoglutarate(2-) + L-glutamate  (cytosol)
   Genes: ECP02999179_RS07955

24. 2-dehydro-3-deoxy-phosphogluconate aldolase (DDPGA), EC 4.1.2.14
   4-hydroxy-2-oxoglutarate(2-) ⇌ glyoxylate + Pyruvate  (cytosol)
   Genes: ECP02999179_RS13540 and ECP02999179_RS13540

25. gamma-glutamyl-gamma aminobutyric acid dehydrogenase (GGGABADr), EC 1.2.1.-
   gamma-glutamyl-gamma-butyraldehyde + Water + Nicotinamide adenine dinucleotide phosphate ⇌ gamma-glutamyl-gamma aminobutyric acid + 2 proton + Nicotinamide adenine dinucleotide phosphate - reduced  (cytosol)
   Genes: ECP02999179_RS10550

26. Gamma-glutamyl-gamma aminobutyric acid dehydrogenase, NAD (GGGABARr), EC 1.2.1.-
   gamma-glutamyl-gamma-butyraldehyde + Water + Nicotinamide adenine dinucleotide ⇌ gamma-glutamyl-gamma aminobutyric acid + 2 proton + Nicotinamide adenine dinucleotide - reduced  (cytosol)
   Genes: ECP02999179_RS10550

27. methylthioadenosine nucleosidase (MTAN), EC 3.2.2.16
   5-Methylthioadenosine + Water → 5-Methylthio-D-ribose + Adenine  (cytosol)
   Genes: ECP02999179_RS03335 and ECP02999179_RS03335

28. L-ProlineNADP+ 5-oxidoreductase (P5CRyr), EC 1.5.1.2
   Nicotinamide adenine dinucleotide phosphate + L-proline ⇌ 1-Pyrroline-5-carboxylate + 2 proton + Nicotinamide adenine dinucleotide phosphate - reduced  (cytosol)
   Genes: ECP02999179_RS04740

29. L-ProlineNAD+ 5-Oxidoreductase (PRO1x), EC 1.5.1.2, 1.5.99.8
   Nicotinamide adenine dinucleotide + L-proline → 1-Pyrroline-5-carboxylate + 2 proton + Nicotinamide adenine dinucleotide - reduced  (cytosol)
   Genes: ECP02999179_RS04740

30. Proline Dehydrogenase (PROD2), EC 1.5.-.-, 1.5.99.8
   Flavin adenine dinucleotide oxidized + L-proline → 1-Pyrroline-5-carboxylate + Flavin adenine dinucleotide reduced + proton  (cytosol)
   Genes: ECP02999179_RS08975

31. Proline dehydrogenase (trans-4-Hydroxy-L-proline) (PROD3), EC 1.5.99.8
   trans-4-hydroxy-L-proline + Flavin adenine dinucleotide oxidized ⇌ L-1-Pyrroline-3-hydroxy-5-carboxylate + Flavin adenine dinucleotide reduced + proton  (cytosol)
   Genes: ECP02999179_RS08975

32. Glutathionylspermidine amidase (GSPMDA), EC 3.5.1.78
   Glutathionylspermidine + Water → Reduced glutathione + Spermidine  (cytosol)
   Genes: ECP02999179_RS19555

33. Glutathionylspermidine synthetase (GSPMDS), EC 6.3.1.8
   ATP + Reduced glutathione + Spermidine → ADP + Glutathionylspermidine + proton + hydrogenphosphate  (cytosol)
   Genes: ECP02999179_RS19555

34. Spermidine acetyltransferase (SPMDAT1), EC 2.3.1.57
   Acetyl-CoA + Spermidine → N(1)-acetylspermidinium(2+) + Coenzyme A + proton  (cytosol)
   Genes: ECP02999179_RS12150

35. Spermidine acetyltransferase (N8) (SPMDAT2), EC 2.3.1.57, 2.6.1.29
   Acetyl-CoA + Spermidine → Coenzyme A + proton + N(8)-acetylspermidinium(2+)  (cytosol)
   Genes: ECP02999179_RS12150

Genes: ECP02999179_RS25125, ECP02999179_RS11610, 1116055.3.4949_7.peg, ECP02999179_RS03125, ECP02999179_RS19130, ECP02999179_RS06300, ECP02999179_RS06305, ECP02999179_RS03790, ECP02999179_RS25890, ECP02999179_RS19140, ECP02999179_RS13015, ECP02999179_RS05415, ECP02999179_RS13540, ECP02999179_RS07955, 1116055.3.746.peg, ECP02999179_RS10550, 1116055.3.745.peg, ECP02999179_RS19555, ECP02999179_RS03335, 1116055.3.4948.peg, ECP02999179_RS04740, ECP02999179_RS08975, ECP02999179_RS20025, ECP02999179_RS13005, ECP02999179_RS13000, ECP02999179_RS13010, ECP02999179_RS13020, ECP02999179_RS12150